formate assimilation into 5,10-methylenetetrahydrofolate in Megasphaera sp. MJR8396C
Subsystem of 2775506928_genes (wtscott31/megasphaera-mjr8396c-gem), a genome-scale metabolic model of Megasphaera sp. MJR8396C. It holds 3 reactions and 2 genes.

reaction | equation | compartment | EC | gene rule | PMID
Formate:tetrahydrofolate ligase (ADP-forming) | ATP + Formate + Tetrahydrofolate → Phosphate + ADP + 10-Formyltetrahydrofolate | cytosol | 6.3.4.3 | 2776382259 | -
5,10-Methenyltetrahydrofolate 5-hydrolase(decyclizing) | H2O + 5-10-Methenyltetrahydrofolate ⇌ H+ + 10-Formyltetrahydrofolate | cytosol | 3.5.4.9 | 2776381712 | -
5,10-methylenetetrahydrofolate:NADP+ oxidoreductase | NADP + 5-10-Methylenetetrahydrofolate ⇌ NADPH + 5-10-Methenyltetrahydrofolate | cytosol | 1.5.1.5 | 2776381712 | -